2016_01_18_meoh_models (marichards/methanococcus): Folate Biosynthesis
Organism: an organism or community that the file does not name
6 reactions and 3 genes.

- H2O + GTP → Formamidopyrimidine nucleoside triphosphate in the cytosol. GTP 7,8-8,9-dihydrolase (EC 3.5.4.16), encoded by mmp0034.
- H2O + Formamidopyrimidine nucleoside triphosphate ⇌ H+ + 2,5-Diaminopyrimidine nucleoside triphosphate + Formate in the cytosol. Formamidopyrimidine nucleoside triphosphate 7,8-8,9-dihydrolase (EC 3.5.4.16), encoded by mmp0034.
- 2,5-Diaminopyrimidine nucleoside triphosphate ⇌ 2,5-Diamino-6-(5'-triphosphoryl-3',4'-trihydroxy-2'-oxopentyl)- amino-4-oxopyrimidine in the cytosol. GTP 7,8-8,9-dihydrolase (EC 3.5.4.16, 6.-.-.-), encoded by mmp0034.
- 2,5-Diamino-6-(5'-triphosphoryl-3',4'-trihydroxy-2'-oxopentyl)- amino-4-oxopyrimidine → H2O + 7,8-Dihydroneopterin 3'-triphosphate in the cytosol. 2-Amino-4-hydroxy-6-(erythro-1,2,3-trihydroxypropyl) (EC 3.5.4.16), encoded by mmp0034.
- H2O + GTP → H+ + Formate + 7,8-Dihydroneopterin 3'-triphosphate in the cytosol. GTP 7,8-8,9-dihydrolase (EC 3.5.4.16), encoded by mmp0034.
- H2O + dUTP → PPi + dUMP in the cytosol. dUTP nucleotidohydrolase (EC 3.6.1.19, 3.6.1.23), encoded by mmp1075 or mmp1426.